One subsystem of DrugDeletion (sysbiolux/ISB705MetabolicNetworkModeling), a genome-scale metabolic model of Homo sapiens: 16 reactions and 4 genes.

1. Alpha-N-Acetylglucosaminidase, Lysosomal, EC 3.2.1.50
   H2O + Heparan Sulfate, Degradation Product 3 -> N-Acetyl-D-Glucosamine + Heparan Sulfate, Degradation Product 4  (lysosome)
   Genes: NAGLU
   Evidence: PMID 1783617, 8776591, 8993162

2. Alpha-N-Acetylglucosaminidase, Lysosomal, EC 3.2.1.50
   H2O + Heparan Sulfate, Degradation Product 8 -> N-Acetyl-D-Glucosamine + Heparan Sulfate, Degradation Product 9  (lysosome)
   Genes: NAGLU
   Evidence: PMID 1783617, 8776591, 8993162

3. Beta-Glucuronidase, Lysosomal, EC 3.2.1.31
   H2O + Heparan Sulfate, Degradation Product 9 -> D-Glucuronate + Heparan Sulfate, Degradation Product 10  (lysosome)
   Genes: GUSB
   Evidence: PMID 3468507, 3924735, 3987656

4. N-Acetylglucosamine-3-Sulfatase, Lysosomal, EC 3.1.6.15
   H2O + Heparan Sulfate, Degradation Product 10 <-> H+ + Sulfate + Heparan Sulfate, Degradation Product 11  (lysosome)
   Evidence: PMID 7396957, 8993162

5. N-Acetylglucosamine-6-Sulfatase, Lysosomal, EC 3.1.6.14
   H2O + Heparan Sulfate, Degradation Product 11 <-> H+ + Sulfate + Heparan Sulfate, Degradation Product 12  (lysosome)
   Genes: GNS
   Evidence: PMID 3196333, 3689314, 3689315

6. N-Acetylglucosamine-3-Sulfatase, Lysosomal, EC 3.1.6.15
   H2O + Heparan Sulfate, Degradation Product 17 <-> H+ + Sulfate + Heparan Sulfate, Degradation Product 18  (lysosome)
   Evidence: PMID 7396957, 8993162

7. N-Acetylglucosamine-3-Sulfatase, Lysosomal, EC 3.1.6.15
   H2O + GlcNac(3S)-Alpha-1,4-Glca-Beta-1,3-Gal-Beta-1,3-Gal-Beta-1,4-Xylose <-> H+ + Sulfate + GlcNac-Glca-(Gal)2-Xyl  (lysosome)
   Evidence: PMID 7396957, 8993162

8. Alpha-N-Acetylglucosaminidase, Lysosomal, EC 3.2.1.50
   H2O + GlcNac-Glca-(Gal)2-Xyl -> N-Acetyl-D-Glucosamine + Glca-Beta-1,3-Gal-Beta-1,3-Gal-Beta-1,4-Xylose  (lysosome)
   Genes: NAGLU
   Evidence: PMID 1783617, 8776591, 8993162

9. Degradation of Proteoglycan Linkage Region, Lysosomal
   3 H2O + Glca-Beta-1,3-Gal-Beta-1,3-Gal-Beta-1,4-Xylose -> 2 D-Galactose + D-Glucuronate + Aldehydo-D-Xylose  (lysosome)
   Evidence: PMID 8993162

10. N-Acetylglucosamine-6-Sulfatase, Lysosomal, EC 3.1.6.14
   H2O + Heparan Sulfate, Degradation Product 5 <-> H+ + Sulfate + Heparan Sulfate, Degradation Product 6  (lysosome)
   Genes: GNS
   Evidence: PMID 3196333, 3689314, 3689315

11. Alpha-N-Acetylglucosaminidase, Lysosomal, EC 3.2.1.50
   H2O + Heparan Sulfate, Degradation Product 14 -> N-Acetyl-D-Glucosamine + Heparan Sulfate, Degradation Product 15  (lysosome)
   Genes: NAGLU
   Evidence: PMID 1783617, 8776591, 8993162

12. Iduronate-2-Sulfatase, Lysosomal, EC 3.1.6.13
   H2O + Heparan Sulfate, Degradation Product 15 -> H+ + Sulfate + Heparan Sulfate, Degradation Product 16  (lysosome)
   Genes: IDS or IDS
   Evidence: PMID 2122463, 8244397, 8530090, 8993162

13. Heparan-Glucosaminide N-Acetyltransferase, Lysosomal, EC 2.3.1.78
   Acetyl Coenzyme A [cytosol] + Heparan Sulfate, Degradation Product 19 [lysosome] -> CoA [cytosol] + H+ [lysosome] + Heparan Sulfate, Degradation Product 20 [lysosome]
   Evidence: PMID 15591281, 8993162
   Note: The proton is located in the lysosome since it comes from oxidation of the NH3+ group in glucosamine. This reaction assumes that the other proton liberated from glucosamine reduces coa in the cytosol. NCD

14. Alpha-N-Acetylglucosaminidase, Lysosomal, EC 3.2.1.50
   H2O + Heparan Sulfate, Degradation Product 20 -> N-Acetyl-D-Glucosamine + Idoa2S-Beta-1,4-GlcNac(3S)-Alpha-1,4-Glca-Beta-1,3-Gal-Beta-1,3-Gal-Beta-1,4-Xylose  (lysosome)
   Genes: NAGLU
   Evidence: PMID 1783617, 8776591, 8993162

15. Iduronate-2-Sulfatase, Lysosomal, EC 3.1.6.13
   H2O + Idoa2S-Beta-1,4-GlcNac(3S)-Alpha-1,4-Glca-Beta-1,3-Gal-Beta-1,3-Gal-Beta-1,4-Xylose -> H+ + Sulfate + Idoa-Beta-1,4-GlcNac(3S)-Alpha-1,4-Glca-Beta-1,3-Gal-Beta-1,3-Gal-Beta-1,4-Xylose  (lysosome)
   Genes: IDS or IDS
   Evidence: PMID 2122463, 8244397, 8530090, 8993162

16. Heparan Sulfate Proteoglycan Protease, Lysosomal (Endosome), EC 1.1.1.62
   H2O + Heparan Sulfate Proteoglycan -> Protein-Linked Serine Residue (Glycosaminoglycan Attachment Site) + Heparan Sulfate, Free Chain  (lysosome)
   Evidence: PMID 12782143, 8993162
   Note: Note that this reaction occurs in the endosome during endocytosis, but has been compartmentalized as lysosomal. NCD

Subsystem: Heparan sulfate degradation